A KEGG organism pathway
Organism: Bacteroides fragilis 638R (Prokaryotes > Bacteria > Bacteroidota > Bacteroides)
Derived from the reference map by orthology, which does not show that the pathway is active here.

Reaction sequence 1 (genes listed for only part of it)
(1) UDP-N-acetyl-alpha-D-glucosamine => UDP-3-O-(3-hydroxytetradecanoyl)-N-acetylglucosamine. (3R)-3-Hydroxytetradecanoyl-[acyl-carrier protein] + UDP-N-acetyl-alpha-D-glucosamine <=> Acyl-carrier protein + UDP-3-O-(3-hydroxytetradecanoyl)-N-acetylglucosamine (R04567, EC 2.3.1.129). Catalysed by UDP-N-acetylglucosamine acyltransferase: lpxA (BF638R_0885).
(2) UDP-3-O-(3-hydroxytetradecanoyl)-N-acetylglucosamine => UDP-3-O-(3-hydroxytetradecanoyl)-D-glucosamine. UDP-3-O-(3-hydroxytetradecanoyl)-N-acetylglucosamine + H2O <=> UDP-3-O-(3-hydroxytetradecanoyl)-D-glucosamine + Acetate (R04587, EC 3.5.1.108). Catalysed by UDP-3-O-[3-hydroxymyristoyl] N-acetylglucosamine deacetylase / 3-hydroxyacyl-[acyl-carrier-protein] dehydratase: lpxC (BF638R_0886).
(3) UDP-3-O-(3-hydroxytetradecanoyl)-D-glucosamine => UDP-2,3-bis(3-hydroxytetradecanoyl)glucosamine. UDP-3-O-(3-hydroxytetradecanoyl)-D-glucosamine + (3R)-3-Hydroxytetradecanoyl-[acyl-carrier protein] <=> UDP-2,3-bis(3-hydroxytetradecanoyl)glucosamine + Acyl-carrier protein (R04550, EC 2.3.1.191). Catalysed by UDP-3-O-[3-hydroxymyristoyl] glucosamine N-acyltransferase: lpxD (BF638R_0887).
(4) UDP-2,3-bis(3-hydroxytetradecanoyl)glucosamine => Lipid X. UDP-2,3-bis(3-hydroxytetradecanoyl)glucosamine + H2O <=> UMP + Lipid X (R04549, EC 3.6.1.54). Catalysed by UDP-2,3-diacylglucosamine hydrolase: BF638R_0493.
(5) UDP-2,3-bis(3-hydroxytetradecanoyl)glucosamine + Lipid X => Lipid A disaccharide. UDP-2,3-bis(3-hydroxytetradecanoyl)glucosamine + Lipid X <=> UDP + Lipid A disaccharide (R04606, EC 2.4.1.182). Catalysed by lipid-A-disaccharide synthase: lpxB (BF638R_0742).
(6) Lipid A disaccharide => 2,3,2'3'-Tetrakis(3-hydroxytetradecanoyl)-D-glucosaminyl-1,6-beta-D-glucosamine 1,4'-bisphosphate. ATP + Lipid A disaccharide <=> ADP + 2,3,2'3'-Tetrakis(3-hydroxytetradecanoyl)-D-glucosaminyl-1,6-beta-D-glucosamine 1,4'-bisphosphate (R04657, EC 2.7.1.130). Catalysed by tetraacyldisaccharide 4'-kinase: BF638R_3307.
(7) 2,3,2'3'-Tetrakis(3-hydroxytetradecanoyl)-D-glucosaminyl-1,6-beta-D-glucosamine 1,4'-bisphosphate => 3-Deoxy-D-manno-octulosonyl-lipid IV(A). 2,3,2'3'-Tetrakis(3-hydroxytetradecanoyl)-D-glucosaminyl-1,6-beta-D-glucosamine 1,4'-bisphosphate + CMP-3-deoxy-D-manno-octulosonate <=> 3-Deoxy-D-manno-octulosonyl-lipid IV(A) + CMP (R04658, EC 2.4.99.12). Catalysed by 3-deoxy-D-manno-octulosonic-acid transferase: kdtA (BF638R_4066).
(8) 3-Deoxy-D-manno-octulosonyl-lipid IV(A) => KDO2-lipid IVA. 3-Deoxy-D-manno-octulosonyl-lipid IV(A) + CMP-3-deoxy-D-manno-octulosonate <=> KDO2-lipid IVA + CMP (R05074, EC 2.4.99.13). Catalysed by 3-deoxy-D-manno-octulosonic-acid transferase: kdtA.
(9) KDO2-lipid IVA => Lauroyl-KDO2-lipid IV(A). Dodecanoyl-[acyl-carrier protein] + KDO2-lipid IVA <=> Lauroyl-KDO2-lipid IV(A) + Acyl-carrier protein (R05146, EC 2.3.1.241). Catalysed by Kdo2-lipid IVA lauroyltransferase/acyltransferase: BF638R_3699.
(10) Lauroyl-KDO2-lipid IV(A) => KDO2-lipid A. Reaction R05075. No gene is listed for this step.

Further reactions
  D-Arabinose 5-phosphate => 3-Deoxy-D-manno-octulosonate 8-phosphate. 3-Deoxy-D-manno-octulosonate 8-phosphate + Orthophosphate <=> Phosphoenolpyruvate + D-Arabinose 5-phosphate + H2O (R03254, EC 2.5.1.55). Catalysed by 2-dehydro-3-deoxyphosphooctonate aldolase (KDO 8-P synthase): kdsA (BF638R_1000).
  3-Deoxy-D-manno-octulosonate 8-phosphate => 3-Deoxy-D-manno-octulosonate. 3-Deoxy-D-manno-octulosonate 8-phosphate + H2O <=> 3-Deoxy-D-manno-octulosonate + Orthophosphate (R03350, EC 3.1.3.45). Catalysed by 3-deoxy-D-manno-octulosonate 8-phosphate phosphatase (KDO 8-P phosphatase): BF638R_3146.
  3-Deoxy-D-manno-octulosonate => CMP-3-deoxy-D-manno-octulosonate. CTP + 3-Deoxy-D-manno-octulosonate <=> Diphosphate + CMP-3-deoxy-D-manno-octulosonate (R03351, EC 2.7.7.38). Catalysed by 3-deoxy-manno-octulosonate cytidylyltransferase (CMP-KDO synthetase): BF638R_2334.
  Sedoheptulose 7-phosphate <=> D-glycero-beta-D-manno-Heptose 7-phosphate (R05645, EC 5.3.1.28). Catalysed by D-sedoheptulose 7-phosphate isomerase: BF638R_1445.
  D-glycero-beta-D-manno-Heptose 1,7-bisphosphate => D-glycero-beta-D-manno-Heptose 1-phosphate. D-glycero-beta-D-manno-Heptose 1,7-bisphosphate + H2O <=> D-glycero-beta-D-manno-Heptose 1-phosphate + Orthophosphate (R05647, EC 3.1.3.82). Catalysed by D-glycero-D-manno-heptose 1,7-bisphosphate phosphatase: BF638R_1444.
  ADP-D-glycero-beta-D-manno-heptose <=> ADP-L-glycero-beta-D-manno-heptose (R05176, EC 5.1.3.20). Catalysed by ADP-L-glycero-D-manno-heptose 6-epimerase: BF638R_1443.
  Sedoheptulose 7-phosphate <=> D-glycero-alpha-D-manno-Heptose 7-phosphate (R09769, EC 5.3.1.28). Catalysed by D-sedoheptulose 7-phosphate isomerase: BF638R_1445.
  D-glycero-alpha-D-manno-Heptose 7-phosphate => D-glycero-alpha-D-manno-Heptose 1,7-bisphosphate. D-glycero-alpha-D-manno-Heptose 7-phosphate + ATP <=> D-glycero-alpha-D-manno-Heptose 1,7-bisphosphate + ADP (R09770, EC 2.7.1.168). Catalysed by D-glycero-alpha-D-manno-heptose-7-phosphate kinase: BF638R_1442.
  D-glycero-alpha-D-manno-Heptose 1,7-bisphosphate => D-glycero-alpha-D-manno-Heptose 1-phosphate. D-glycero-alpha-D-manno-Heptose 1,7-bisphosphate + H2O <=> D-glycero-alpha-D-manno-Heptose 1-phosphate + Orthophosphate (R09771, EC 3.1.3.83). Catalysed by D-glycero-D-manno-heptose 1,7-bisphosphate phosphatase: BF638R_1444.
  Octadecanoyl-[acyl-carrier protein] + H. pylori KDO2-lipid IVA <=> Stearoyl-KDO2-lipid IVA + Acyl-carrier protein (R12193, EC 2.3.1.-). Catalysed by Kdo2-lipid IVA lauroyltransferase/acyltransferase: BF638R_3699.
  D-Arabinose 5-phosphate <=> D-Ribulose 5-phosphate (R01530, EC 5.3.1.13). Catalysed by arabinose-5-phosphate isomerase: BF638R_0124.
  3-Deoxy-D-manno-octulosonyl-lipid IV(A) + CMP-3-deoxy-D-manno-octulosonate <=> Di[3-deoxy-D-manno-octulosonyl]-lipid IV(A) + CMP (R06285, EC 2.4.99.13). Catalysed by 3-deoxy-D-manno-octulosonic-acid transferase: kdtA.
  D-glycero-alpha-D-manno-Heptose 1-phosphate + GTP <=> GDP-D-glycero-alpha-D-manno-heptose + Diphosphate (R09772, EC 2.7.7.71). Catalysed by D-glycero-alpha-D-manno-heptose 1-phosphate guanylyltransferase: BF638R_1446.

Name of this pathway: Lipopolysaccharide biosynthesis - Bacteroides fragilis 638R
KEGG pathway bfg00540
Class: Metabolism > Glycan biosynthesis and metabolism
